filtered-Reactions.tbl (DriesClose/Validation-PaRMMoSaHN): 2-oxoglutarate decarboxylation to succinyl-CoA
Organism: an organism or community that the file does not name
9 reactions and 5 genes.

reaction | equation | compartment | EC | gene rule | PMID
pyruvate:NAD+ 2-oxidoreductase (CoA-acetylating) | Pyruvate + NAD + CoA => CO2 + NADH + Acetyl-CoA | cytosol | 1.8.1.4, 1.6.4.3 | (KDHFCO_00395 and KDHFCO_00400) or KDHFCO_00385 or KDHFCO_00390 or KDHFCO_12095 | -
glycine synthase | NAD + Glycine + Tetrahydrofolate => CO2 + NADH + NH3 + 5-10-Methylenetetrahydrofolate | cytosol | 1.8.1.4, 1.6.4.3 | KDHFCO_00385 or KDHFCO_12095 | -
Dihydrolipoamide:NAD+ oxidoreductase | NAD + Dihydrolipoamide <=> H+ + NADH + Lipoamide | cytosol | 1.8.1.4, 1.6.4.3 | KDHFCO_00385 or KDHFCO_12095 | -
2-oxoadipate dehydrogenase complex | H+ + NAD + CoA + 2-Oxoadipate => CO2 + NADH + Glutaryl-CoA | cytosol | 1.8.1.4, 1.6.4.3 | KDHFCO_00385 or KDHFCO_00390 or KDHFCO_12095 | -
Glutaryl-CoA:dihydrolipoamide S-succinyltransferase | Dihydrolipoamide + Glutaryl-CoA <=> H+ + CoA + S-Glutaryldihydrolipoamide | cytosol | 2.3.1.61 | KDHFCO_00390 | -
dihydrolipoylprotein:NAD+ oxidoreductase | NAD + Dihydrolipolprotein <=> H+ + NADH + Lipoylprotein | cytosol | 1.8.1.4, 1.6.4.3 | KDHFCO_00385 or KDHFCO_12095 | -
2-Oxoglutarate dehydrogenase complex | NAD + 2-Oxoglutarate + CoA => CO2 + NADH + Succinyl-CoA | cytosol | 1.8.1.4, 1.6.4.3 | KDHFCO_00385 or KDHFCO_00390 or KDHFCO_12095 | -
succinyl-CoA:enzyme N6-(dihydrolipoyl)lysine S-succinyltransferase | Succinyl-CoA + Dihydrolipoamide <=> CoA + S-Succinyldihydrolipoamide | cytosol | 2.3.1.61 | KDHFCO_00390 | -
enzyme N6-(dihydrolipoyl)lysine:NAD+ oxidoreductase | NAD + Dihydrolipoamide-E <=> H+ + NADH + Enzyme N6-(lipoyl)lysine | cytosol | 1.8.1.4, 1.6.4.3 | KDHFCO_00385 or KDHFCO_12095 | -